# Protein export - Shewanella sp. ANA-3
KEGG pathway shn03060
Organism: Shewanella sp. ANA-3 (Prokaryotes > Bacteria > other Gammaproteobacteria > Shewanella)
Genes are placed on KEGG's reference pathway by orthology. The organism may not use every step.
Class: Genetic Information Processing > Folding, sorting and degradation

[Genes]
  Shewana3_0219: protein translocase subunit secY/sec61 alpha [K03076]
  Shewana3_0186: protein translocase subunit secE/sec61 gamma [K03073]
  Shewana3_1027: protein translocase subunit secG [K03075]
  Shewana3_1019: protein-export membrane protein SecD [K03072]
  Shewana3_1437: protein-export membrane protein SecD [K03072]
  Shewana3_1438: protein translocase subunit secF [K03074]
  Shewana3_1020: protein-export membrane protein SecF [K03074]
  Shewana3_1436: protein translocase subunit yajC [K03210]
  Shewana3_0006: 60 kDa inner membrane insertion protein [K03217]
  Shewana3_3735: protein translocase subunit secA [K03070; EC 7.4.2.8]
  Shewana3_0053: protein translocase subunit secB [K03071]
  Shewana3_3018: signal recognition particle subunit FFH/SRP54 (srp54) [K03106; EC 3.6.5.4]
  ffs (Shewana3_R0111): SRP RNA; RNA component of signal recognition particle [K01983]
  Shewana3_3972: signal recognition particle-docking protein FtsY [K03110]
  Shewana3_2343: arsenite-activated ATPase ArsA [K01551; EC 7.3.2.7, 7.3.-.-]
  Shewana3_3728: twin-arginine translocation protein, TatA/E family subunit [K03116]
  Shewana3_3729: twin-arginine translocation protein, TatB subunit [K03117]
  Shewana3_3730: Sec-independent protein translocase TatC [K03118]
  Shewana3_3027: signal peptidase I. Serine peptidase. MEROPS family S26A [K03100; EC 3.4.21.89]
  Shewana3_1540: signal peptidase I. Serine peptidase. MEROPS family S26A [K03100; EC 3.4.21.89]
  Shewana3_3135: signal peptidase II. Aspartic peptidase. MEROPS family A08 [K03101; EC 3.4.23.36]
  Shewana3_4320: signal peptidase II. Aspartic peptidase. MEROPS family A08 [K03101; EC 3.4.23.36]
  Shewana3_4152: Lipoprotein signal peptidase-like protein [K03101; EC 3.4.23.36]
